1262875.0 (lanl/friendlyNets): Lysine biosynthesis
Organism: Eggerthella sp. CAG:209
15 reactions and 9 genes.
The model file names no subsystems; reactions are grouped by the subsystem or pathway that their identifiers have in BiGG, VMH, KEGG or MetaCyc, so a group may be only a fragment of its pathway.

reaction | equation | compartment | EC | gene rule | PMID
rxn01973_c0: N-Succinyl-LL-2,6-diaminoheptanedioate amidohydrolase | N-Succinyl-L-2,6-diaminopimelate + H2O <=> Succinate + LL-2,6-Diaminopimelate | cytosol | 3.5.1.18 | CDB33786.1 | -
rxn01974_c0: LL-2,6-Diaminoheptanedioate 2-epimerase | LL-2,6-Diaminopimelate <=> meso-2,6-Diaminopimelate | cytosol | 5.1.1.7 | CDB33648.1 | -
rxn02011_c0: UDP-N-acetylmuramoyl-L-alanyl-D-glutamate:(L)-meso-2,6-diaminoheptanedioate gamma-ligase (ADP-forming) | UDP-N-acetylmuramoyl-L-alanyl-D-glutamate + ATP + meso-2,6-Diaminopimelate => UDP-N-acetylmuramoyl-L-alanyl-D-gamma-glutamyl-meso-2-6-diaminopimelate + ADP + Phosphate + H+ | cytosol | 6.3.2.13 | CDB33919.1 | -
rxn03164_c0: UDP-N-acetylmuramoyl-L-alanyl-D-glutamyl-meso-2,6-diaminoheptanedioate:D-alanyl-D-alanine ligase(ADP-forming) | ATP + Ala-Ala + UDP-N-acetylmuramoyl-L-alanyl-D-gamma-glutamyl-meso-2-6-diaminopimelate => ADP + Phosphate + H+ + UDP-N-acetylmuramoyl-L-alanyl-D-glutamyl-6-carboxy-L-lysyl-D-alanyl- D-alanine | cytosol | 6.3.2.10, 6.3.2.15 | CDB33918.1 | -
rxn01991_c0: meso-2,6-diaminoheptanedioate:NADP+ oxidoreductase (deaminating) | H2O + NADP + meso-2,6-Diaminopimelate <=> L-2-Amino-6-oxopimelate + NADPH + NH3 + H+ | cytosol | 1.4.1.16 | CDB33255.1 | -
rxn03012_c0: rxn03012 | L-2-Amino-6-oxopimelate => H2O + H+ + tetrahydrodipicolinate | cytosol | 3.5.99.- | - | -
rxn02929_c0: 2,3,4,5-Tetrahydrodipicolinate:NADP+ oxidoreductase | NADP + tetrahydrodipicolinate <=> NADPH + H+ + Dihydrodipicolinate | cytosol | 1.3.1.26 | CDB33632.1 | -
rxn39452_c0: 2,3,4,5-tetrahydrodipicolinate:NADP+ 4-oxidoreductase | H2O + NADP + tetrahydrodipicolinate <=> NADPH + H+ + (2S,4S)-4-Hydroxy-2,3,4,5-tetrahydrodipicolinate | cytosol | - | CDB33632.1 | -
rxn40037_c0: L-aspartate-4-semialdehyde hydro-lyase [adding pyruvate and cyclizing; (2S,4S)-4-hydroxy-2,3,4,5-tetrahydrodipicolinate-forming] | Pyruvate + L-Aspartate4-semialdehyde <=> (2S,4S)-4-Hydroxy-2,3,4,5-tetrahydrodipicolinate + H2O + H+ | cytosol | 4.3.3.7 | CDB33633.1 | -
rxn39451_c0: 2,3,4,5-tetrahydrodipicolinate:NAD+ 4-oxidoreductase | H2O + NAD + tetrahydrodipicolinate <=> NADH + H+ + (2S,4S)-4-Hydroxy-2,3,4,5-tetrahydrodipicolinate | cytosol | 1.17.1.8 | CDB33632.1 | -
rxn03030_c0: Acetyl-CoA:L-2,3,4,5-tetrahydrodipicolinate N2-acetyltransferase | H2O + Acetyl-CoA + tetrahydrodipicolinate => CoA + L-2-Acetamido-6-oxopimelate | cytosol | 2.3.1.89 | - | -
rxn03086_c0: Acetyl-L,L-diaminopimelate aminotransferase | L-2-Acetamido-6-oxopimelate + L-Glutamate => N-acetyl-LL-2,6-diaminopimelate + 2-Oxoglutarate | cytosol | 2.6.1.- | - | -
rxn07441_c0: LL-2,6-diaminoheptanedioate:2-oxoglutarate aminotransferase | 2-Oxoglutarate + LL-2,6-Diaminopimelate => tetrahydrodipicolinate + H2O + L-Glutamate + H+ | cytosol | 2.6.1.83 | CDB34068.1 | -
rxn01972_c0: N6-Acetyl-LL-2,6-diaminoheptanedioate amidohydrolase | H2O + N-acetyl-LL-2,6-diaminopimelate => Acetate + LL-2,6-Diaminopimelate | cytosol | 3.5.1.47 | - | -
rxn00313_c0: meso-2,6-diaminoheptanedioate carboxy-lyase (L-lysine-forming) | H+ + meso-2,6-Diaminopimelate => L-Lysine + CO2 | cytosol | 4.1.1.20 | CDB34247.1 | -

Genes: CDB33648.1, CDB33919.1, CDB33255.1, CDB34247.1, CDB34068.1, CDB33918.1, CDB33632.1, CDB33786.1, CDB33633.1